1262948.0 (lanl/friendlyNets), a genome-scale metabolic model of Roseburia sp. CAG:471: subsystems with one or two reactions
The model file names no subsystems; reactions are grouped by the subsystem or pathway that their identifiers have in BiGG, VMH, KEGG or MetaCyc, so a group may be only a fragment of its pathway.

- H2O + Isochorismate → Pyruvate + 2,3-Dihydroxy-2,3-dihydrobenzoate in the cytosol. Isochorismate pyruvate-hydrolase (EC 3.3.2.1), encoded by CDE00227.1.
Subsystem: Biosynthesis of siderophore group nonribosomal peptides

- S-Ribosylhomocysteine → Homocysteine + 4-5-dihydroxy-2-3-pentanedione in the cytosol. S-ribosylhomocysteine lyase (EC 4.4.1.21), encoded by CDD98908.1.
Subsystem: S-adenosyl-L-methionine cycle I

- D-fructose-6-phosphate + ATP → D-fructose-1,6-bisphosphate + ADP + H+ in the cytosol. ATP:D-fructose-6-phosphate 1-phosphotransferase (EC 2.7.1.11), encoded by CDD99758.1 or CDE00264.1 or CDD98540.1.
- D-fructose-1,6-bisphosphate ⇌ Glycerone-phosphate + Glyceraldehyde3-phosphate in the cytosol. D-fructose-1,6-bisphosphate D-glyceraldehyde-3-phosphate-lyase (glycerone-phosphate-forming) (EC 4.1.2.13), encoded by CDD98721.1.
Subsystem: Methane metabolism

- H2O + PPi → 2 Phosphate + H+ in the cytosol. diphosphate phosphohydrolase (EC 3.6.1.1), encoded by CDD98345.1.
Subsystem: (aminomethyl)phosphonate degradation

- ATP + Acetate ⇌ Acetylphosphate + ADP in the cytosol. ATP:acetate phosphotransferase (EC 2.7.2.1, 2.7.2.15), encoded by CDD98582.1.
- Phosphate + Acetyl-CoA ⇌ CoA + Acetylphosphate in the cytosol. acetyl-CoA:phosphate acetyltransferase (EC 2.3.1.8), encoded by CDD98581.1.
Subsystem: Taurine and hypotaurine metabolism

- L-Aspartate4-semialdehyde + Pyruvate → Dihydrodipicolinate + 2 H2O + H+ in the cytosol. L-Aspartate-4-semialdehyde hydro-lyase (adding pyruvate and cyclizing) (EC 4.2.1.52), encoded by CDD98467.1.
Subsystem: L-lysine biosynthesis I

- Riboflavin + ATP → FMN + ADP + H+ in the cytosol. ATP:riboflavin 5'-phosphotransferase (EC 2.7.1.26), encoded by CDD99477.1.
- ATP + FMN → PPi + FAD in the cytosol. ATP:FMN adenylyltransferase (EC 2.7.7.2), encoded by CDD99477.1.
Subsystem: Riboflavin metabolism

- Sedoheptulose 1,7-bisphosphate ⇌ D-Erythrose4-phosphate + Glycerone-phosphate in the cytosol. Sedoheptulose 1,7-bisphosphate D-glyceraldehyde-3-phosphate-lyase (EC 4.1.2.-, 4.1.2.13), encoded by CDD98721.1.
- D-fructose-6-phosphate + Glyceraldehyde3-phosphate ⇌ D-Xylulose5-phosphate + D-Erythrose4-phosphate in the cytosol. D-Fructose 6-phosphate:D-glyceraldehyde-3-phosphate glycolaldehyde transferase (EC 2.2.1.1), encoded by CDD99749.1 or CDD99751.1.
Subsystem: Carbon fixation in photosynthetic organisms

- L-Ascorbate 6-phosphate + H2O → 3-keto-L-gulonate-6-phosphate in the cytosol. L-ascorbate 6-phosphate lactonase (EC 3.1.1.-), encoded by CDD99164.1.
Subsystem: Ascorbate and aldarate metabolism

- H2O + NAD + NH3 ⇌ Hydroxylamine + NADH + 2 H+ in the cytosol. ammonia:NAD+ oxidoreductase (EC 1.7.1.10, 1.7.99.1), encoded by CDE00723.1.
- Carbamate + 2 H+ → CO2 + NH3 in the cytosol. carbamate hydro-lyase (EC 3.5.1.110, 4.2.1.104), no gene assigned.
Subsystem: Nitrogen metabolism

- Farnesyldiphosphate + Isopentenyldiphosphate → trans,trans,cis-Geranylgeranyl diphosphate + PPi + H+ in the cytosol. Farnesyl diphosphate:Isopentenyl diphosphate farnesyl cistransferase (EC 2.5.1.-), encoded by CDD98900.1.
Subsystem: rubber biosynthesis

- Phosphoenolpyruvate + Glycerone ⇌ Pyruvate + Glycerone-phosphate in the cytosol. Phosphoenolpyruvate:glycerone phosphotransferase (EC 2.7.1.121), encoded by CDD98761.1 or CDE00937.1.
Subsystem: glycerol degradation V

- H2O + Cys-Gly ⇌ Glycine + L-Cysteine in the cytosol. L-cysteinylglycine dipeptidase (EC 3.4.11.1, 3.4.11.2, 3.4.11.23), encoded by CDD98505.1 or CDD98796.1 or CDE01522.1 or CDE00143.1 or CDE00143.1 or CDD98735.1.
Subsystem: Glutathione metabolism

- ADP [cytosol] + Phosphate [cytosol] + 4 H+ [extracellular space] ⇌ H2O [cytosol] + ATP [cytosol] + 3 H+ [cytosol]. F(1)-ATPase (EC 3.6.3.14, 7.1.2.2), encoded by CDD99976.1 or CDE01240.1 or CDD99974.1 or CDE01241.1 or ((CDD99971.1 or CDE01243.1) and (CDD99967.1 or CDE01275.1) and CDE01239.1 and (CDD99968.1 or CDE01274.1) and (CDE01276.1 or CDD99966.1) and (CDD99969.1 or CDE01272.1)) or CDE01242.1.
Subsystem: ATP biosynthesis

- S-Adenosyl-L-methionine + UroporphyrinogenIII ⇌ Precorrin 1 + S-Adenosyl-homocysteine + H+ in the cytosol. S-adenosyl-L-methionine:uroporphyrinogen-III C-methyltransferase (EC 2.1.1.107), encoded by CDE00279.1.
- S-Adenosyl-L-methionine + Precorrin 1 ⇌ Precorrin 2 + S-Adenosyl-homocysteine in the cytosol. S-adenosyl-L-methionine:precorrin-1 C-methyltransferase (EC 2.1.1.107), encoded by CDE00279.1.
Subsystem: adenosylcobalamin biosynthesis II (aerobic)

- L-Alanine ⇌ D-Alanine in the cytosol. alanine racemase (EC 5.1.1.1), encoded by CDD98933.1.
- ATP + 2 D-Alanine → ADP + Phosphate + H+ + Ala-Ala in the cytosol. D-AlanineD-Alanine ligase (ADP-forming) (EC 6.3.2.4), encoded by CDD99052.1.
Subsystem: D-Alanine metabolism

- D-Lactate + Ubiquinone-8 → Pyruvate + Ubiquinol-8 in the cytosol. D-lactate dehydrogenase (EC 1.1.-.-, 1.1.2.4, 1.1.5.-), encoded by CDE01706.1.
Subsystem: superpathway of methylglyoxal degradation

- Geranylgeranyl diphosphate + Isopentenyldiphosphate → pendp + PPi + H+ in the cytosol. geranylgeranyl-diphosphate:isopentenyl-diphosphate transtransferase (EC 2.5.1.81), encoded by CDD98473.1.
Subsystem: ophiobolin F biosynthesis

- 3-phosphoadenylylsulfate + trdrd → Adenosine 3-5-bisphosphate + H+ + Sulfite + trdox in the cytosol. adenosine 3',5'-bisphosphate,sulfite:oxidized-thioredoxin oxidoreductase (3'-phosphoadenosine-5'-phosphosulfate -forming) (EC 1.8.4.8), encoded by CDD98723.1.
- Sulfate + H+ + H2S2O3 → Trithionate + H2O in the cytosol. Trithionate thiosulfohydrolase (EC 3.12.1.1), no gene assigned.
Subsystem: Sulfur metabolism

- Succinate + Ubiquinone-8 ⇌ Fumarate + Ubiquinol-8 in the cytosol. fumarate reductase complex (i.e. FRD, involved in anaerobic respiration, repressed in aerobic respiration) (EC 1.3.5.1, 1.3.99.1), encoded by CDD99573.1.
Subsystem: aerobic respiration I (cytochrome c)

- Selenide + H2O + ATP → Selenophosphate + Phosphate + AMP + 2 H+ in the cytosol. ATP:selenide, water phosphotransferase (EC 2.7.9.3), encoded by CDD98959.1.
Subsystem: Selenocompound metabolism

- 4-Carboxymuconolactone + H+ → 3-oxoadipate-enol-lactone + CO2 in the cytosol. 4-Carboxymuconolactone carboxy-lyase (EC 4.1.1.44), encoded by CDD98381.1.
Subsystem: Benzoate degradation

- FADH2 + Fumarate → FAD + Succinate + H+ in the cytosol. Succinate:(acceptor) oxidoreductase (EC 1.3.99.1), encoded by CDD99573.1.
Subsystem: Carbon fixation pathways in prokaryotes

- L-Ascorbate [extracellular space] + Phosphoenolpyruvate [cytosol] ⇌ Pyruvate [cytosol] + L-Ascorbate 6-phosphate [cytosol]. L-ascorbate transport via PEP:Pyr PTS (periplasm), encoded by CDD99166.1.
Subsystem: L-ascorbate degradation I (bacterial, anaerobic)

- UDP-N-acetylglucosamine + H+ + HMA → UDP-3-O-(beta-hydroxymyristoyl)-N-acetylglucosamine + ACP in the cytosol. (R)-3-Hydroxytetradecanoly-[acyl-carrier-protein]:UDP-N-acetyl-glucosamine 3-O-(3-hydroxytetradecanoyl)transferase (EC 2.3.1.129), encoded by CDE00877.1 or CDE01633.1 or CDD99383.1.
Subsystem: Lipopolysaccharide biosynthesis

- Decanoate + ATP + ACP → PPi + AMP + H+ + Decanoyl-ACP in the cytosol. acyl-[acyl-carrier-protein] synthetase  (n-C10:0) (EC 6.2.1.20), encoded by CDE00877.1 or CDE01633.1 or CDD99383.1.
Subsystem: 9-decynoate biosynthesis

- ATP + Sedoheptulose7-phosphate → ADP + H+ + Sedoheptulose 1,7-bisphosphate in the cytosol. ATP:Sedoheptulose 7-phosphate 1-phosphotransferase (EC 2.7.1.11), encoded by CDD99758.1 or CDE00264.1 or CDD98540.1.
Subsystem: sedoheptulose bisphosphate bypass

- dTDP-4-amino-4,6-dideoxy-D-galactose + 2-Oxoglutarate ⇌ L-Glutamate + dTDP-4-oxo-6-deoxy-D-glucose in the cytosol. dTDP-4-amino-4,6-dideoxy-D-galactose:2-oxoglutarate aminotransferase (EC 2.6.1.-, 2.6.1.33, 2.6.1.59), encoded by CDD99124.1.
- UDP-N-acetylglucosamine + Undecaprenylphosphate → UMP + Undecaprenyl diphospho N-acetyl-glucosamine in the cytosol. UDP-N-acetyl-D-glucosamine:undecaprenyl-phosphate N-acetyl-D-glucosamine phosphotransferase (EC 2.7.8.33), no gene assigned.
Subsystem: enterobacterial common antigen biosynthesis

- 2-Oxoglutarate + L-Phenylalanine ⇌ L-Glutamate + Phenylpyruvate in the cytosol. L-Phenylalanine:2-oxoglutarate aminotransferase (EC 2.6.1.1, 2.6.1.5, 2.6.1.57), encoded by CDD99191.1 or CDD98327.1 or CDD99191.1.
Subsystem: Phenylalanine metabolism

- (2R,5Z)-4-methyl-5-[2-(phosphonatooxy)ethylidene]-2,5-dihydro-1,3-thiazole-2-carboxylate + 2 H+ + 4-Amino-2-methyl-5-diphosphomethylpyrimidine → CO2 + PPi + Thiamine phosphate in the cytosol. thiamin phosphate synthase (EC 2.5.1.3), encoded by CDE00189.1.
Subsystem: thiamine diphosphate biosynthesis I (E. coli)

- CTP + Mo-molybdopterin ⇌ MCD + PPi in the cytosol. molybdenum cofactor cytidylyltransferase (EC 2.7.7.76), encoded by CDE01861.1.
Subsystem: cytidylyl molybdenum cofactor biosynthesis

- 2 Oxidized-ferredoxins + H2O + CO ⇌ 2 Reduced-ferredoxins + CO2 + 3 H+ in the cytosol. rxn40505_c0 (EC 1.2.7.4), encoded by CDE01960.1.
Subsystem: reductive acetyl coenzyme A pathway I (homoacetogenic bacteria)

- Oxidized-flavodoxins + H2O + 1-Hydroxy-2-methyl-2-butenyl 4-diphosphate ⇌ Reduced-flavodoxins + 2 H+ + 2-C-methyl-D-erythritol2-4-cyclodiphosphate in the cytosol. rxn43581_c0 (EC 1.17.7.3), encoded by CDD99602.1.
Subsystem: methylerythritol phosphate pathway I

- UDP-2-acetamido-2,6-dideoxy-beta-L-talose ⇌ UDP-2-acetamido-2,6-dideoxy-L-galactose(2-) in the cytosol. UDP-2-acetamido-2,6-dideoxy-beta-L-talose 2-epimerase (EC 5.1.3.28), encoded by CDD98644.1.
Subsystem: UDP-N-acetyl-beta-L-fucosamine biosynthesis

- Phosphate + Maltotetraose → Glucose-1-phosphate + Amylotriose in the cytosol. maltodextrin phosphorylase (EC 2.4.1.1), encoded by CDE00308.1 or CDD98707.1.
Subsystem: glycogen degradation I

- 2-Oxo-6-aminocaproate → delta1-Piperideine-2-carboxylate + H2O + H+ in the cytosol. 6-Amino-2-oxohexanoate cyclation, no gene assigned.
Subsystem: Lysine degradation

- 2-Amino-3-carboxymuconate semialdehyde → Quinolinate + H2O in the cytosol. rxn02989, no gene assigned.
Subsystem: Tryptophan metabolism

- H2O2 + 2-Oxo-6-aminocaproate → 5-Aminopentanoate + H2O + CO2 in the cytosol. RXN-8243, no gene assigned.
Subsystem: L-lysine degradation VII

- UDP-N-acetyl-D-mannosamine + Undecaprenyl diphospho N-acetyl-glucosamine → UDP + N-Acetyl-beta-D-mannosaminyl-1,4-N-acetyl-D- glucosaminyldiphosphoundecaprenol in the cytosol. UDP-N-acetyl-D-mannosamine:N-acetyl-beta-D-glucosaminyldiphosphoundecaprenol beta-1,4-N-acetylmannosaminyltransferase (EC 2.4.1.187), no gene assigned.
Subsystem: poly(ribitol phosphate) wall teichoic acid biosynthesis I (B. subtilis)

- UDP + Trehalose 6-phosphate → UDP-glucose + D-glucose-6-phosphate in the cytosol. UDPglucose:D-glucose-6-phosphate 1-alpha-D-glucosyltransferase (EC 2.4.1.15), no gene assigned.
Subsystem: trehalose biosynthesis I

- Phosphate + Oxaloacetate → Phosphoenolpyruvate + H2CO3 in the cytosol. phosphate:oxaloacetate carboxy-lyase (phosphorylating) (EC 4.1.1.31), no gene assigned.
Subsystem: mixed acid fermentation

- 3 H2O + H2S2O3 + 2 an oxidized electron carrier → 3 H+ + 2 Sulfite + 2 A(H2) in the cytosol. rxn46249_c0, no gene assigned.
- Sulfite + Trithionate + A(H2) → H2S2O3 + an oxidized electron carrier in the cytosol. R186-RXN, no gene assigned.
Subsystem: dissimilatory sulfate reduction II (to thiosulfate)

- 3 H2O + H2S + 6 Oxidized-ferredoxins → 6 H+ + Sulfite + 6 Reduced-ferredoxins in the cytosol. SULFITE-REDUCTASE-FERREDOXIN-RXN (EC 1.8.7.1), no gene assigned.
Subsystem: assimilatory sulfate reduction II

- L-Cysteine → H+ + H2S + Dehydroalanine in the cytosol. rxn47875_c0, no gene assigned.
Subsystem: L-cysteine degradation II